bin26.mdl (vicru93/Community-scale-metabolic-modelling-in-AD), a genome-scale metabolic model of an organism or community that the file does not name: subsystems with one or two reactions
The model file names no subsystems; reactions are grouped by the subsystem or pathway that their identifiers have in BiGG, VMH, KEGG or MetaCyc, so a group may be only a fragment of its pathway.

1. aminopeptidase, EC 3.4.13.18
   H2O + gly-asp-L ⇌ Glycine + L-Aspartate  (cytosol)
   Genes: (bin26.fa_assembly.RAST.CDS.1761_mRNA and bin26.fa_assembly.RAST.CDS.1761) or (bin26.fa_assembly.RAST.CDS.1173_mRNA and bin26.fa_assembly.RAST.CDS.1173)
2. methionyl aminopeptidase
   H2O + gly-glu-L ⇌ L-Glutamate + Glycine  (cytosol)
   Genes: (bin26.fa_assembly.RAST.CDS.1761_mRNA and bin26.fa_assembly.RAST.CDS.1761) or (bin26.fa_assembly.RAST.CDS.1173_mRNA and bin26.fa_assembly.RAST.CDS.1173)
Subsystem: Amino Acid Metabolism

1. S-ribosylhomocysteine lyase, EC 4.4.1.21
   S-Ribosylhomocysteine → Homocysteine + 4-5-dihydroxy-2-3-pentanedione  (cytosol)
   Genes: bin26.fa_assembly.RAST.CDS.162
Subsystem: S-adenosyl-L-methionine cycle I

1. ATP:D-fructose-6-phosphate 1-phosphotransferase, EC 2.7.1.11
   ATP + D-fructose-6-phosphate → ADP + H+ + D-fructose-1,6-bisphosphate  (cytosol)
   Genes: bin26.fa_assembly.RAST.CDS.23 and bin26.fa_assembly.RAST.CDS.1285 and bin26.fa_assembly.RAST.CDS.1285_mRNA and bin26.fa_assembly.RAST.CDS.23_mRNA
2. D-fructose-1,6-bisphosphate D-glyceraldehyde-3-phosphate-lyase (glycerone-phosphate-forming), EC 4.1.2.13
   D-fructose-1,6-bisphosphate ⇌ Glycerone-phosphate + Glyceraldehyde3-phosphate  (cytosol)
   Genes: bin26.fa_assembly.RAST.CDS.63 and bin26.fa_assembly.RAST.CDS.1057_mRNA and bin26.fa_assembly.RAST.CDS.63_mRNA and bin26.fa_assembly.RAST.CDS.1057
Subsystem: Methane metabolism

1. diphosphate phosphohydrolase, EC 3.6.1.1
   H2O + PPi → 2 Phosphate + H+  (cytosol)
   Genes: bin26.fa_assembly.RAST.CDS.2127 and bin26.fa_assembly.RAST.CDS.2127_mRNA
Subsystem: (aminomethyl)phosphonate degradation

1. O3-acetyl-L-serine:thiosulfate 2-amino-2-carboxyethyltransferase (reducing, L-cysteine-forming), EC 2.5.1.49, 2.5.1.47
   H2S2O3 + O-Acetyl-L-serine + trdrd → Acetate + H+ + Sulfite + L-Cysteine + trdox  (cytosol)
   Genes: bin26.fa_assembly.RAST.CDS.2112_mRNA and bin26.fa_assembly.RAST.CDS.2112
2. Adenosine 3',5'-bisphosphate 3'-phosphohydrolase, EC 3.1.3.7
   H2O + Adenosine 3-5-bisphosphate → Phosphate + AMP  (cytosol)
   Genes: bin26.fa_assembly.RAST.CDS.348 and bin26.fa_assembly.RAST.CDS.348_mRNA
Subsystem: Cysteine Metabolism

1. ATP:acetate phosphotransferase, EC 2.7.2.15, 2.7.2.1
   ATP + Acetate ⇌ ADP + Acetylphosphate  (cytosol)
   Genes: bin26.fa_assembly.RAST.CDS.760_mRNA and bin26.fa_assembly.RAST.CDS.760
2. acetyl-CoA:phosphate acetyltransferase, EC 2.3.1.8
   Phosphate + Acetyl-CoA ⇌ CoA + Acetylphosphate  (cytosol)
   Genes: bin26.fa_assembly.RAST.CDS.1580_mRNA and bin26.fa_assembly.RAST.CDS.1580
Subsystem: Taurine and hypotaurine metabolism

1. acetaldehyde:NAD+ oxidoreductase (CoA-acetylating), EC 1.2.1.10
   NAD + CoA + Acetaldehyde ⇌ NADH + Acetyl-CoA + H+  (cytosol)
   Genes: bin26.fa_assembly.RAST.CDS.1401 and bin26.fa_assembly.RAST.CDS.1401_mRNA
2. L-Phenylalanine:2-oxoglutarate aminotransferase, EC 2.6.1.5, 2.6.1.58, 2.6.1.1, 2.6.1.57, 2.6.1.9
   2-Oxoglutarate + L-Phenylalanine ⇌ L-Glutamate + Phenylpyruvate  (cytosol)
   Genes: (bin26.fa_assembly.RAST.CDS.1300 and bin26.fa_assembly.RAST.CDS.1300_mRNA and bin26.fa_assembly.RAST.CDS.907) or (bin26.fa_assembly.RAST.CDS.189 and bin26.fa_assembly.RAST.CDS.189_mRNA)
Subsystem: Phenylalanine metabolism

1. ATP:L-selenomethione S-adenosyltransferase, EC 2.5.1.6
   H2O + ATP + Selenomethionine → Phosphate + PPi + H+ + Se-Adenosylselenomethionine  (cytosol)
   Genes: bin26.fa_assembly.RAST.CDS.1767 and bin26.fa_assembly.RAST.CDS.1657 and bin26.fa_assembly.RAST.CDS.1657_mRNA and bin26.fa_assembly.RAST.CDS.1767_mRNA
Subsystem: Selenoamino acid metabolism

1. L-Aspartate-4-semialdehyde hydro-lyase (adding pyruvate and cyclizing), EC 4.2.1.52
   Pyruvate + L-Aspartate4-semialdehyde → 2 H2O + H+ + Dihydrodipicolinate  (cytosol)
   Genes: bin26.fa_assembly.RAST.CDS.1959 and bin26.fa_assembly.RAST.CDS.1959_mRNA and bin26.fa_assembly.RAST.CDS.712_mRNA and bin26.fa_assembly.RAST.CDS.712
Subsystem: L-lysine biosynthesis I

1. trans-hexaprenyltranstransferase, EC 2.5.1.-, 2.5.1.30
   Isopentenyldiphosphate + all-trans-Hexaprenyl diphosphate → PPi + H+ + all-trans-Heptaprenyl diphosphate  (cytosol)
   Genes: bin26.fa_assembly.RAST.CDS.306 and bin26.fa_assembly.RAST.CDS.306_mRNA
Subsystem: Teichoic acid biosynthesis

1. acyl-CoA:sn-glycerol-3-phosphate 1-O-acyltransferase, EC 2.3.1.15
   Glycerol-3-phosphate + strcoa → CoA + 1-octadecanoyl-sn-glycerol 3-phosphate  (cytosol)
   Genes: bin26.fa_assembly.RAST.CDS.1422 and bin26.fa_assembly.RAST.CDS.1422_mRNA
Subsystem: superpathway of phospholipid biosynthesis I (bacteria)

1. Sedoheptulose 1,7-bisphosphate D-glyceraldehyde-3-phosphate-lyase, EC 4.1.2.13, 4.1.2.-
   Sedoheptulose 1,7-bisphosphate ⇌ Glycerone-phosphate + D-Erythrose4-phosphate  (cytosol)
   Genes: bin26.fa_assembly.RAST.CDS.63 and bin26.fa_assembly.RAST.CDS.1057_mRNA and bin26.fa_assembly.RAST.CDS.63_mRNA and bin26.fa_assembly.RAST.CDS.1057
2. D-Fructose 6-phosphate:D-glyceraldehyde-3-phosphate glycolaldehyde transferase, EC 2.2.1.1
   D-fructose-6-phosphate + Glyceraldehyde3-phosphate ⇌ D-Xylulose5-phosphate + D-Erythrose4-phosphate  (cytosol)
   Genes: (bin26.fa_assembly.RAST.CDS.36_mRNA and bin26.fa_assembly.RAST.CDS.36) or (bin26.fa_assembly.RAST.CDS.37 and bin26.fa_assembly.RAST.CDS.37_mRNA)
Subsystem: Carbon fixation in photosynthetic organisms

1. Phosphoenolpyruvate 2,3-phosphonomutase, EC 5.4.2.9
   Phosphoenolpyruvate ⇌ 3-Phosphonopyruvate  (cytosol)
   Genes: bin26.fa_assembly.RAST.CDS.1399_mRNA and bin26.fa_assembly.RAST.CDS.1399 and bin26.fa_assembly.RAST.CDS.1400
2. 3-phosphonopyruvate carboxy-lyase, EC 4.1.1.82
   2 H+ + 3-Phosphonopyruvate → CO2 + Phosphonoacetaldehyde  (cytosol)
   Genes: bin26.fa_assembly.RAST.CDS.1402 and bin26.fa_assembly.RAST.CDS.1402_mRNA
Subsystem: Phosphonate and phosphinate metabolism

1. murein D,D-carboxypeptidase (murein5p4p) (periplasm), EC 3.4.16.4
   H2O + two linked disacharide pentapeptide and tetrapeptide murein units (uncrosslinked, middle of chain) ⇌ D-Alanine + two linked disacharide tetrapeptide murein units (uncrosslinked, middle of chain)  (cytosol)
   Genes: bin26.fa_assembly.RAST.CDS.1669_mRNA and bin26.fa_assembly.RAST.CDS.1681 and bin26.fa_assembly.RAST.CDS.1600 and bin26.fa_assembly.RAST.CDS.383 and bin26.fa_assembly.RAST.CDS.1600_mRNA and bin26.fa_assembly.RAST.CDS.1681_mRNA and bin26.fa_assembly.RAST.CDS.1669 and bin26.fa_assembly.RAST.CDS.383_mRNA
2. murein D,D-carboxypeptidase (murein5px4p) (periplasm), EC 3.4.16.4
   H2O + two disacharide linked murein units, pentapeptide crosslinked tetrapeptide (A2pm->D-ala) (middle of chain) ⇌ D-Alanine + two disacharide linked murein units, tetrapeptide corsslinked tetrapeptide (A2pm->D-ala) (middle of chain)  (cytosol)
   Genes: bin26.fa_assembly.RAST.CDS.1669_mRNA and bin26.fa_assembly.RAST.CDS.1681 and bin26.fa_assembly.RAST.CDS.1600 and bin26.fa_assembly.RAST.CDS.383 and bin26.fa_assembly.RAST.CDS.1600_mRNA and bin26.fa_assembly.RAST.CDS.1681_mRNA and bin26.fa_assembly.RAST.CDS.1669 and bin26.fa_assembly.RAST.CDS.383_mRNA
Subsystem: Murein Biosynthesis

1. Superoxide:superoxide oxidoreductase, EC 1.15.1.1
   O2 + H2O2 → 2 H+ + 2 O2-  (cytosol)
   Genes: bin26.fa_assembly.RAST.CDS.318_mRNA and bin26.fa_assembly.RAST.CDS.318
Subsystem: superoxide radicals degradation

1. polyphosphate kinase, EC 2.7.4.1
   ATP + Phosphate ⇌ ADP + PPi  (cytosol)
   Genes: bin26.fa_assembly.RAST.CDS.1668 and bin26.fa_assembly.RAST.CDS.1668_mRNA
2. polyphosphate kinase, EC 2.7.4.1
   ATP + PPi + H+ ⇌ ADP + Triphosphate  (cytosol)
   Genes: bin26.fa_assembly.RAST.CDS.1668 and bin26.fa_assembly.RAST.CDS.1668_mRNA
Subsystem: Respiration

1. Butanoyl-CoA:(acceptor) 2,3-oxidoreductase, EC 1.3.1.44, 1.3.8.1
   NADH + H+ + Crotonyl-CoA → NAD + Butyryl-CoA  (cytosol)
   Genes: bin26.fa_assembly.RAST.CDS.203
2. 6-Amino-2-oxohexanoate cyclation
   2-Oxo-6-aminocaproate → H2O + H+ + delta1-Piperideine-2-carboxylate  (cytosol)
Subsystem: Lysine degradation

1. L-tryptophan indole-lyase (deaminating; pyruvate-forming), EC 4.1.99.1
   H2O + L-Tryptophan → NH3 + Pyruvate + indol  (cytosol)
   Genes: bin26.fa_assembly.RAST.CDS.215_mRNA and bin26.fa_assembly.RAST.CDS.215
2. rxn02989
   2-Amino-3-carboxymuconate semialdehyde → H2O + Quinolinate  (cytosol)
Subsystem: Tryptophan metabolism

1. rxn02527, EC 1.1.1.-
   NADH + H+ + Butanal → NAD + n-Butanol  (cytosol)
   Genes: bin26.fa_assembly.RAST.CDS.275_mRNA and bin26.fa_assembly.RAST.CDS.1299 and bin26.fa_assembly.RAST.CDS.1299_mRNA and bin26.fa_assembly.RAST.CDS.275
Subsystem: Butanoate metabolism

1. L-cysteinylglycine dipeptidase, EC 3.4.13.18, 3.4.11.23, 3.4.13.-, 3.4.11.2, 3.4.11.1
   H2O + Cys-Gly ⇌ Glycine + L-Cysteine  (cytosol)
   Genes: bin26.fa_assembly.RAST.CDS.1173_mRNA and bin26.fa_assembly.RAST.CDS.1173
2. glutathione gamma-glutamylaminopeptidase, EC 2.3.2.2, 3.4.19.13
   L-Glutamate + Cys-Gly → H2O + GSH  (cytosol)
Subsystem: Glutathione metabolism

1. rxn11040, EC 1.1.1.44, 1.1.1.343
   NAD + 6-Phospho-D-gluconate → NADH + CO2 + D-Ribulose5-phosphate  (cytosol)
   Genes: bin26.fa_assembly.RAST.CDS.1431 and bin26.fa_assembly.RAST.CDS.1431_mRNA
Subsystem: heterolactic fermentation

1. dihydronicotinamide adenine dinucleotide-coenzyme Q reductase, EC 1.6.5.2, 1.6.5.3, 1.6.5.9
   NADH + H+ + Ubiquinone-8 → NAD + Ubiquinol-8  (cytosol)
   Genes: bin26.fa_assembly.RAST.CDS.305 and bin26.fa_assembly.RAST.CDS.305_mRNA
Subsystem: aerobic respiration I (cytochrome c)

1. geranylgeranyl-diphosphate:isopentenyl-diphosphate transtransferase, EC 2.5.1.81
   Isopentenyldiphosphate + Geranylgeranyl diphosphate → PPi + H+ + pendp  (cytosol)
   Genes: bin26.fa_assembly.RAST.CDS.306 and bin26.fa_assembly.RAST.CDS.306_mRNA
Subsystem: ophiobolin F biosynthesis

1. chorismate:L-glutamine aminotransferase, EC 2.6.1.85
   L-Glutamine + Chorismate ⇌ L-Glutamate + ADC  (cytosol)
   Genes: bin26.fa_assembly.RAST.CDS.1326
Subsystem: Folate biosynthesis

1. Glycerol:NAD+ oxidoreductase, EC 1.1.1.72, 1.1.1.-, 1.1.1.21, 1.1.1.1
   NAD + Glycerol ⇌ NADH + H+ + D-Glyceraldehyde  (cytosol)
   Genes: bin26.fa_assembly.RAST.CDS.1401 and bin26.fa_assembly.RAST.CDS.1401_mRNA
2. ATP:glycerone phosphotransferase, EC 2.7.1.29
   ATP + Glycerone → ADP + H+ + Glycerone-phosphate  (cytosol)
   Genes: bin26.fa_assembly.RAST.CDS.767 and bin26.fa_assembly.RAST.CDS.767_mRNA and bin26.fa_assembly.RAST.CDS.64_mRNA and bin26.fa_assembly.RAST.CDS.64
Subsystem: Glycerolipid metabolism

1. adenylate kinase (Inorganic triphosphate)
   AMP + Triphosphate ⇌ ADP + PPi  (cytosol)
   Genes: bin26.fa_assembly.RAST.CDS.1762 and bin26.fa_assembly.RAST.CDS.1762_mRNA
Subsystem: Nucleotide Metabolism

1. acyl-[acyl-carrier-protein] synthetase  (n-C10:0), EC 6.2.1.20
   ATP + Decanoate + ACP → PPi + AMP + H+ + Decanoyl-ACP  (cytosol)
   Genes: bin26.fa_assembly.RAST.CDS.222_mRNA and bin26.fa_assembly.RAST.CDS.704 and bin26.fa_assembly.RAST.CDS.222 and bin26.fa_assembly.RAST.CDS.704_mRNA
Subsystem: 9-decynoate biosynthesis

1. ATP:Sedoheptulose 7-phosphate 1-phosphotransferase, EC 2.7.1.11
   ATP + Sedoheptulose7-phosphate → ADP + H+ + Sedoheptulose 1,7-bisphosphate  (cytosol)
   Genes: bin26.fa_assembly.RAST.CDS.23 and bin26.fa_assembly.RAST.CDS.1285 and bin26.fa_assembly.RAST.CDS.1285_mRNA and bin26.fa_assembly.RAST.CDS.23_mRNA
Subsystem: sedoheptulose bisphosphate bypass

1. Nucleoside triphosphate pyrophosphorylase (dttp), EC 3.6.1.-
   H2O + TTP → PPi + 2 H+ + dTMP  (cytosol)
   Genes: bin26.fa_assembly.RAST.CDS.1799_mRNA and bin26.fa_assembly.RAST.CDS.1799
2. ATP aminohydrolase, EC 3.5.4.18
   H2O + ATP + H+ → NH3 + ITP  (cytosol)
Subsystem: Nucleotide Salvage Pathway

1. (R)-2,3-Dihydroxy-3-methylbutanoate:NADP+ oxidoreductase (isomerizing), EC 1.1.1.86
   NADP + (2R)-2,3-dihydroxy-3-methylbutanoate ⇌ NADPH + H+ + (2S)-2-hydroxy-2-methyl-3-oxobutanoate  (cytosol)
   Genes: bin26.fa_assembly.RAST.CDS.1852_mRNA and bin26.fa_assembly.RAST.CDS.1852
Subsystem: superpathway of branched chain amino acid biosynthesis

1. iron (II) transport via diffusion (extracellular to periplasm)
   Fe2+ [cytosol] ⇌ Fe2+ [extracellular space]
   Genes: bin26.fa_assembly.RAST.CDS.1331 and bin26.fa_assembly.RAST.CDS.647 and bin26.fa_assembly.RAST.CDS.647_mRNA and bin26.fa_assembly.RAST.CDS.1331_mRNA
2. Ammonia transport via diffusion
   NH3 [extracellular space] ⇌ NH3 [cytosol]
Subsystem: Transport, Mitochondrial

1. F(1)-ATPase, EC 3.6.3.14, 7.1.2.2
   ADP [cytosol] + Phosphate [cytosol] + 4 H+ [extracellular space] ⇌ H2O [cytosol] + ATP [cytosol] + 3 H+ [cytosol]
   Genes: bin26.fa_assembly.RAST.CDS.672_mRNA and bin26.fa_assembly.RAST.CDS.676 and bin26.fa_assembly.RAST.CDS.677 and bin26.fa_assembly.RAST.CDS.678_mRNA and bin26.fa_assembly.RAST.CDS.1550_mRNA and bin26.fa_assembly.RAST.CDS.672 and bin26.fa_assembly.RAST.CDS.679_mRNA and bin26.fa_assembly.RAST.CDS.676_mRNA and bin26.fa_assembly.RAST.CDS.677_mRNA and bin26.fa_assembly.RAST.CDS.678 and bin26.fa_assembly.RAST.CDS.1550 and bin26.fa_assembly.RAST.CDS.679
Subsystem: ATP biosynthesis

1. thiamin phosphate synthase, EC 2.5.1.3
   2 H+ + 4-Amino-2-methyl-5-diphosphomethylpyrimidine + (2R,5Z)-4-methyl-5-[2-(phosphonatooxy)ethylidene]-2,5-dihydro-1,3-thiazole-2-carboxylate → CO2 + PPi + Thiamine phosphate  (cytosol)
   Genes: bin26.fa_assembly.RAST.CDS.1508_mRNA and bin26.fa_assembly.RAST.CDS.1508
Subsystem: thiamine diphosphate biosynthesis I (E. coli)

1. NADPH-thioredoxin reductase, EC 1.8.1.9
   NADP + Red-Thioredoxin ⇌ NADPH + H+ + Ox-Thioredoxin  (cytosol)
   Genes: bin26.fa_assembly.RAST.CDS.1702 and bin26.fa_assembly.RAST.CDS.1702_mRNA
Subsystem: thioredoxin pathway

1. [c0]
   C15812 + Adenylated-ThiS-Proteins + 2 Reducedferredoxin → AMP + Sulfur-Carrier-Proteins-ThiI + C-terminal Gly-NH-CH(2)-C(O)SH residue + 2 Oxidizedferredoxin  (cytosol)
   Genes: bin26.fa_assembly.RAST.CDS.1597_mRNA and bin26.fa_assembly.RAST.CDS.1597 and bin26.fa_assembly.RAST.CDS.929 and bin26.fa_assembly.RAST.CDS.929_mRNA
Subsystem: thiazole biosynthesis I (facultative anaerobic bacteria)

1. maltodextrin phosphorylase, EC 2.4.1.1
   Phosphate + Maltotetraose ⇌ Glucose-1-phosphate + Amylotriose  (cytosol)
   Genes: bin26.fa_assembly.RAST.CDS.572_mRNA and bin26.fa_assembly.RAST.CDS.572 and bin26.fa_assembly.RAST.CDS.327 and bin26.fa_assembly.RAST.CDS.327_mRNA
Subsystem: glycogen degradation I

1. cysteine:[ThiI sulfur-carrier protein]-L-cysteine sulfurtransferase desulfurase
   L-Cysteine + Sulfur-Carrier-Proteins-ThiI → L-Alanine + C15812  (cytosol)
   Genes: bin26.fa_assembly.RAST.CDS.1821_mRNA and bin26.fa_assembly.RAST.CDS.1255 and bin26.fa_assembly.RAST.CDS.1979 and bin26.fa_assembly.RAST.CDS.1821 and bin26.fa_assembly.RAST.CDS.1255_mRNA
Subsystem: thiazole component of thiamine diphosphate biosynthesis I

1. H2Ot5
   H2O [extracellular space] ⇌ H2O [cytosol]
Subsystem: Transport, Vacuolar

1. O2 transport via diffusion
   O2 [extracellular space] → O2 [cytosol]
Subsystem: Transport, Endoplasmic Reticular

1. L-2-amino-3-oxobutanoate decarboxylation (spontaneous)
   H+ + L-2-Amino-acetoacetate → CO2 + Aminoacetone  (cytosol)
Subsystem: aminopropanol phosphate biosynthesis II

1. RXN-8243
   H2O2 + 2-Oxo-6-aminocaproate → H2O + CO2 + 5-Aminopentanoate  (cytosol)
Subsystem: L-lysine degradation VII

1. CoA transporter
   CoA [extracellular space] → CoA [cytosol]
Subsystem: Transport, Nuclear

1. D-arabinose-5-phosphate aldose-ketose-isomerase, EC 5.3.1.13
   D-Ribulose5-phosphate → D-Arabinose5-phosphate  (cytosol)
Subsystem: superpathway of (Kdo)2-lipid A biosynthesis

1. fumarate reductase, EC 1.3.99.1
   Fumarate + 2-Demethylmenaquinol 8 → Succinate + 2-Demethylmenaquinone 8  (cytosol)
Subsystem: Citric Acid Cycle

1. Fatty acid biosynthesis (n-C18:0)
   16 NADPH + 15 H+ + Acetoacetyl-ACP + 7 Malonyl-acyl-carrierprotein- → 8 H2O + 16 NADP + 7 CO2 + 7 ACP + Octadecanoyl-ACP  (cytosol)
Subsystem: Fatty acid synthesis

1. Farnesyl diphosphate:Isopentenyl diphosphate farnesyl cistransferase, EC 2.5.1.-
   Isopentenyldiphosphate + Farnesyldiphosphate → trans,trans,cis-Geranylgeranyl diphosphate + PPi + H+  (cytosol)
Subsystem: rubber biosynthesis